Model Exported from COBRA Toolbox (emilpaulitz/PCM): porphyrin and chlorophyll metabolism
Organism: an organism or community that the file does not name
26 reactions and 33 genes.

1. chlorophyllide-a:NADP+ oxidoreductase (R06272), EC 1.3.1.75
   NADPH + Divinyl chlorophyllide a ⇌ NADP+ + H+, proton + Chlorophyllide a  (chloroplast)

2. Chlorophyllide-a:NADP+ 7,8-oxidoreductase (R03845), EC 1.3.1.33
   NADP+ + Chlorophyllide a ⇌ NADPH + H+, proton + Protochlorophyllide  (chloroplast)
   Genes: TAV2_LOCUS2388

3. L-glutamate-semialdehyde: NADP+ oxidoreductase(L-glutamyl-tRNA(Glu)-forming) (R04109), EC 1.2.1.70
   NADPH + H+, proton + L-Glutamyl-tRNA(Glu) ⇌ NADP+ + tRNA(Glu) + S-4-Amino-5-oxopentanoate  (chloroplast)
   Genes: TAV2_LOCUS15959 or TAV2_LOCUS5260

4. (S)-4-Amino-5-oxopentanoate 4,5-aminomutase (R02272), EC 5.4.3.8
   S-4-Amino-5-oxopentanoate → 5-Aminolevulinate  (chloroplast)
   Genes: TAV2_LOCUS17214 or TAV2_LOCUS5987 or lcl_OU466858.1_prot_CAH2043660.1_343 or lcl_OU466861.1_prot_CAH2064809.1_1192

5. porphobilinogen synthase (PPBS_h), EC 4.2.1.24
   2 5-Aminolevulinate → 2 H2O, water + H+, proton + Porphobilinogen  (chloroplast)
   Genes: TAV2_LOCUS15903 or lcl_OU466861.1_prot_CAH2066422.1_2200

6. uroporphyrinogen I synthetase d0 (UBIS_h), EC 2.5.1.61
   H2O, water + 4 Porphobilinogen → 4 Ammonia + Hydroxymethylbilane  (chloroplast)
   Genes: TAV2_LOCUS20195 or lcl_OU466862.2_prot_CAH2073551.1_3355

7. URO-synthase_d0 (UROS_h), EC 4.2.1.75
   Hydroxymethylbilane ⇌ H2O, water + Uroporphyrinogen_III  (chloroplast)

8. Mg-protoporphyrin IX magnesio-lyase d0 (MgPPL_h), EC 6.6.1.1
   H2O, water + Adenosine 5-triphosphate + Magnesium_cation + Protoporphyrin ⇌ Adenosine 5-diphosphate + Orthophosphate + 3 H+, proton + Magnesium_protoporphyrin  (chloroplast)
   Genes: (lcl_OU466857.2_prot_CAH2038563.1_3409 and lcl_OU466858.1_prot_CAH2046256.1_1784 and lcl_OU466862.2_prot_CAH2072833.1_2961) or (lcl_OU466857.2_prot_CAH2038563.1_3409 and lcl_OU466862.2_prot_CAH2072833.1_2961 and lcl_OU466858.1_prot_CAH2046256.1_1784)

9. chlorophyllide-a:NADP+ 7,8-oxidoreductase (R06286), EC 1.3.1.33
   NADP+ + Divinyl chlorophyllide a ⇌ NADPH + 3 H+, proton + Divinylprotochlorophyllide  (chloroplast)
   Genes: TAV2_LOCUS2388

10. chlorophyllide-a,NADPH:oxygen 7(1)-oxidoreductase (hydroxylating) (R08203), EC 1.14.13.122
   NADPH + O2, oxygen + H+, proton + Chlorophyllide a → H2O, water + NADP+ + 7(1)-Hydroxychlorophyllide_a  (chloroplast)
   Genes: TAV2_LOCUS1328 or lcl_OU466857.2_prot_CAH2035594.1_1455

11. chlorophyllase (Chlase_h1), EC 3.1.1.14
   H2O, water + [PR010401] Chlorophyll_a ⇌ H+, proton + Chlorophyllide a + [PR010401] Phytol  (chloroplast)
   Genes: lcl_OU466862.2_prot_CAH2072818.1_2946

12. 7(1)-hydroxychlorophyllide-a,NADPH:oxygen 7(1)-oxidoreductase (R08204), EC 1.14.13.122
   NADPH + O2, oxygen + H+, proton + 7(1)-Hydroxychlorophyllide_a → 2 H2O, water + NADP+ + Chlorophyllide_b  (chloroplast)
   Genes: TAV2_LOCUS1328 or lcl_OU466857.2_prot_CAH2035594.1_1455

13. chlorophyllase (Chlase_h2), EC 3.1.1.14
   H2O, water + [PR010401] Chlorophyll_b ⇌ 2 H+, proton + Chlorophyllide_b + [PR010401] Phytol  (chloroplast)
   Genes: lcl_OU466862.2_prot_CAH2072818.1_2946

14. chlorophyllide-a oxygenase (R10080), EC 1.14.13.122
   2 NADPH + 2 O2, oxygen + 2 H+, proton + Chlorophyllide a → 3 H2O, water + 2 NADP+ + Chlorophyllide_b  (chloroplast)
   Genes: TAV2_LOCUS1328 or lcl_OU466857.2_prot_CAH2035594.1_1455

15. Fe(II):oxygen oxidoreductase; (R00078), EC 1.16.3.1
   O2, oxygen + 4 H+, proton + 4 Fe2+ ⇌ 2 H2O, water + 4 Fe3+  (chloroplast)
   Genes: At2g40300 or At5g01600 or At3g11050 or At3g56090

16. chlorophyll synthase (ChlS_h2), EC 2.5.1.62
   2 H+, proton + [PR010401] Phytyl_diphosphate + Chlorophyllide_b ⇌ Diphosphate, Pyrophosphate + [PR010401] Chlorophyll_b  (chloroplast)
   Genes: lcl_OU466861.1_prot_CAH2064360.1_919

17. chlorophyll synthase (ChlS_h1), EC 2.5.1.62
   H+, proton + Chlorophyllide a + [PR010401] Phytyl_diphosphate ⇌ Diphosphate, Pyrophosphate + [PR010401] Chlorophyll_a  (chloroplast)
   Genes: lcl_OU466861.1_prot_CAH2064360.1_919

18. uroporphyrinogen III decarboxylase d0 (UPPD_h), EC 4.1.1.37
   4 H+, proton + Uroporphyrinogen_III → 4 CO2, carbon dioxide + Coproporphyrinogen_III  (chloroplast)
   Genes: TAV2_LOCUS10824 or lcl_OU466859.2_prot_CAH2053674.1_1921 or lcl_OU466860.2_prot_CAH2058613.1_639

19. coproporphyrinogen III oxidase d0 (CPPGO_h), EC 1.3.3.3
   O2, oxygen + 2 H+, proton + Coproporphyrinogen_III → 2 H2O, water + 2 CO2, carbon dioxide + Protoporphyrinogen_IX  (chloroplast)
   Genes: lcl_OU466857.2_prot_CAH2039021.1_3867

20. protoporphyrinogen-IX:oxygen oxidoreductase (R03222), EC 1.3.3.4
   3 O2, oxygen + Protoporphyrinogen_IX → 3 Hydrogen peroxide + Protoporphyrin  (chloroplast)
   Genes: lcl_OU466862.2_prot_CAH2072782.1_2910

21. protoheme ferro-lyase (protoporphyrin-forming) (R00310), EC 4.98.1.1
   Protoporphyrin + Fe2+ ⇌ 2 H+, proton + Heme  (chloroplast)
   Genes: At5g26030 or At2g30390

22. magnesium-protoporphyrin IX monomethyl ester (oxidative) cyclase (MgPPOR_h1), EC 1.14.13.81
   NADPH + O2, oxygen + H+, proton + Magnesium protoporphyrin monomethyl ester → H2O, water + NADP+ + 13(1)-Hydroxy-magnesium-protoporphyrin IX 13-monomethyl ester  (chloroplast)
   Genes: TAV2_LOCUS15450 or lcl_OU466861.1_prot_CAH2063914.1_494

23. magnesium-protoporphyrin IX monomethyl ester (oxidative) cyclase (MgPPOR_h2), EC 1.14.13.81
   NADPH + O2, oxygen + H+, proton + 13(1)-Hydroxy-magnesium-protoporphyrin IX 13-monomethyl ester → 2 H2O, water + NADP+ + 13(1)-Oxo-magnesium-protoporphyrin IX 13-monomethyl ester  (chloroplast)
   Genes: TAV2_LOCUS15450 or lcl_OU466861.1_prot_CAH2063914.1_494

24. magnesium-protoporphyrin IX monomethyl ester (oxidative) cyclase (MgPPOR_h3), EC 1.14.13.81
   NADPH + O2, oxygen + 13(1)-Oxo-magnesium-protoporphyrin IX 13-monomethyl ester → 2 H2O, water + NADP+ + Divinylprotochlorophyllide  (chloroplast)
   Genes: TAV2_LOCUS15450 or lcl_OU466861.1_prot_CAH2063914.1_494

25. S-adenosyl-L-methionine:magnesium-protoporphyrin-IX O-methyltransferase (R04237), EC 2.1.1.11
   S-Adenosylmethionine + Magnesium_protoporphyrin ⇌ Adenosylhomocysteine + Magnesium protoporphyrin monomethyl ester  (chloroplast)

26. glutamate-tRNA synthetase (GtRNAS_h), EC 6.1.1.17
   Adenosine 5-triphosphate + Glutamate + tRNA(Glu) → Diphosphate, Pyrophosphate + Adenosine 5-monophosphate + L-Glutamyl-tRNA(Glu)  (chloroplast)
   Genes: TAV2_LOCUS7554 or lcl_OU466858.1_prot_CAH2043582.1_304